One subsystem of Lreu_LR4 (Lactobacillus_reuteri_MM41A_GEM), a genome-scale metabolic model of Limosilactobacillus reuteri: 25 reactions and 26 genes.
The model file names no subsystems; reactions are grouped by the subsystem or pathway that their identifiers have in BiGG, VMH, KEGG or MetaCyc, so a group may be only a fragment of its pathway.

reaction | equation | compartment | EC | gene rule | PMID
Acetyl-CoA C-acetyltransferase | 2 Acetyl-CoA <=> Acetoacetyl-CoA + CoA | cytosol | 2.3.1.9 | b2342_missing or DKZ21_06560 or b3845_missing | -
3-hydroxyacyl-CoA dehydrogenase (acetoacetyl-CoA) | Acetoacetyl-CoA + H+ + NADH <=> (S)-3-Hydroxybutanoyl-CoA + NAD+ | cytosol | 1.1.1.35 | DKZ21_09345 or b2341_missing | -
3-hydroxyacyl-CoA dehydratase (3-hydroxybutanoyl-CoA) | (S)-3-Hydroxybutanoyl-CoA <=> Crotonoyl-CoA + H2O | cytosol | 4.2.1.150, 4.2.1.17, 4.2.1.55 | b2341_missing or DKZ21_09345 | -
Acetyl-CoA carboxylase | Acetyl-CoA + ATP + Bicarbonate => ADP + H+ + Malonyl CoA + Phosphate | cytosol | 6.4.1.2 | (((DKZ21_09435 and LLMG_RS08940_missing and DKZ21_09430 and DKZ21_09440 and (DKZ21_06725 or LLMG_RS10805_missing)) or (DKZ21_09440 and DKZ21_09435 and b3255_missing and DKZ21_09430)) or ((lp_0592_missing and (lp_0362_missing or lp_0589_missing) and lp_0590_missing and lp_0591_missing and (DKZ21_06725 or lp_0854_missing)) or (DKZ21_09430 and (lp_1676_missing or lp_0362_missing) and DKZ21_09440 and DKZ21_09435 and (DKZ21_06725 or lp_0854_missing)))) or (DKZ21_06725 and DKZ21_09450 and DKZ21_09430 and DKZ21_09435 and DKZ21_09440) | -
Malonyl-CoA:[acyl-carrier-protein] S-malonyltransferase | Acyl carrier protein + Malonyl CoA <=> CoA + Malonyl acyl carrier protein | cytosol | 2.3.1.-, 2.3.1.0, 2.3.1.39, 2.3.1.85, 2.3.1.86 | DKZ21_09465 | -
Beta-ketoacyl-ACP synthase | Acetyl-ACP + H+ + Malonyl acyl carrier protein => Acyl carrier protein + Acetoacetyl acyl carrier protein + CO2 | cytosol | 2.3.1.-, 2.3.1.179, 2.3.1.180, 2.3.1.41, 2.3.1.85, 2.3.1.86 | b2323_missing or DKZ21_09455 | -
Acetyl-CoA ACP transacylase | Acyl carrier protein + Acetyl-CoA <=> Acetyl-ACP + CoA | cytosol | 2.3.1.-, 2.3.1.179, 2.3.1.180, 2.3.1.38, 2.3.1.41, 2.3.1.85, 2.3.1.86 | b1094_missing and DKZ21_09475 | -
Beta-ketoacyl-ACP synthase (2) | Acetyl-CoA + H+ + Malonyl acyl carrier protein => Acetoacetyl acyl carrier protein + CO2 + CoA | cytosol | 2.3.1.180 | lp_0588_missing or DKZ21_09475 | -
3-cis-2-trans-enoyl-CoA isomerase | Tetradecenoyl-CoA (n-C14:1CoA) <=> Trans-Tetradec-2-enoyl-CoA | cytosol | 5.3.3.8 | DKZ21_09345 | -
3-hydroxyacyl-CoA dehydratase (3-hydroxytetradecanoyl-CoA) | (S)-3-Hydroxytetradecanoyl-CoA <=> H2O + Trans-Tetradec-2-enoyl-CoA | cytosol | 4.2.1.17, 4.2.1.74 | b2341_missing or DKZ21_09345 | -
3-cis-2-trans-enoyl-CoA isomerase | Hexadecenoyl-CoA (n-C16:1CoA) <=> Trans-Hexadec-2-enoyl-CoA | cytosol | 5.3.3.8 | DKZ21_09345 | -
3-hydroxyacyl-CoA dehydratase (3-hydroxyhexadecanoyl-CoA) | (S)-3-Hydroxyhexadecanoyl-CoA <=> H2O + Trans-Hexadec-2-enoyl-CoA | cytosol | 4.2.1.17, 4.2.1.74 | b2341_missing or DKZ21_09345 | -
3-cis-2-trans-enoyl-CoA isomerase | Octadecenoyl-CoA (n-C18:1CoA) <=> Trans-Octadec-2-enoyl-CoA | cytosol | 5.3.3.8 | DKZ21_09345 | -
3-hydroxyacyl-CoA dehydratase (3-hydroxyoctadecanoyl-CoA) | (S)-3-Hydroxyoctadecanoyl-CoA <=> H2O + Trans-Octadec-2-enoyl-CoA | cytosol | 4.2.1.134, 4.2.1.17 | b2341_missing or DKZ21_09345 | -
3-hydroxyacyl-CoA dehydrogenase (3-oxohexanoyl-CoA) | 3-Oxohexanoyl-CoA + H+ + NADH <=> (S)-3-Hydroxyhexanoyl-CoA + NAD+ | cytosol | 1.1.1.211, 1.1.1.35 | DKZ21_09345 or b2341_missing | -
3-hydroxyacyl-CoA dehydratase (3-hydroxyhexanoyl-CoA) | (S)-3-Hydroxyhexanoyl-CoA <=> H2O + Trans-Hex-2-enoyl-CoA | cytosol | 4.2.1.17, 4.2.1.74 | b2341_missing or DKZ21_09345 | -
3-hydroxyacyl-CoA dehydrogenase (3-oxooctanoyl-CoA) | 3-Oxooctanoyl-CoA + H+ + NADH <=> (S)-3-Hydroxyoctanoyl-CoA + NAD+ | cytosol | 1.1.1.211, 1.1.1.35 | DKZ21_09345 or b2341_missing | -
3-hydroxyacyl-CoA dehydratase (3-hydroxyoctanoyl-CoA) | (S)-3-Hydroxyoctanoyl-CoA <=> H2O + Trans-Oct-2-enoyl-CoA | cytosol | 4.2.1.17, 4.2.1.74 | b2341_missing or DKZ21_09345 | -
3-hydroxyacyl-CoA dehydrogenase (3-oxodecanoyl-CoA) | 3-Oxodecanoyl-CoA + H+ + NADH <=> (S)-3-Hydroxydecanoyl-CoA + NAD+ | cytosol | 1.1.1.211, 1.1.1.35 | DKZ21_09345 or b2341_missing | -
3-hydroxyacyl-CoA dehydratase (3-hydroxydecanoyl-CoA) | (S)-3-Hydroxydecanoyl-CoA <=> Trans-Dec-2-enoyl-CoA + H2O | cytosol | 4.2.1.17, 4.2.1.74 | b2341_missing or DKZ21_09345 | -
3-hydroxyacyl-CoA dehydrogenase (3-oxododecanoyl-CoA) | 3-Oxododecanoyl-CoA + H+ + NADH <=> (S)-3-Hydroxydodecanoyl-CoA + NAD+ | cytosol | 1.1.1.211, 1.1.1.35 | DKZ21_09345 or b2341_missing | -
3-hydroxyacyl-CoA dehydratase (3-hydroxydodecanoyl-CoA) | (S)-3-Hydroxydodecanoyl-CoA <=> Trans-Dodec-2-enoyl-CoA + H2O | cytosol | 4.2.1.17, 4.2.1.74 | b2341_missing or DKZ21_09345 | -
3-hydroxyacyl-CoA dehydrogenase (3-oxotetradecanoyl-CoA) | 3-Oxotetradecanoyl-CoA + H+ + NADH <=> (S)-3-Hydroxytetradecanoyl-CoA + NAD+ | cytosol | 1.1.1.211, 1.1.1.35 | DKZ21_09345 or b2341_missing | -
3-hydroxyacyl-CoA dehydrogenase (3-oxohexadecanoyl-CoA) | 3-Oxohexadecanoyl-CoA + H+ + NADH <=> (S)-3-Hydroxyhexadecanoyl-CoA + NAD+ | cytosol | 1.1.1.211, 1.1.1.35 | b2341_missing or DKZ21_09345 | -
3-hydroxyacyl-CoA dehydrogenase (3-oxooctadecanoyl-CoA), peroxisomal | 3-Oxooctadecanoyl-CoA + H+ + NADH <=> (S)-3-Hydroxyoctadecanoyl-CoA + NAD+ | cytosol | 1.1.1.35 | DKZ21_09345 or b2341_missing | -

Genes: b2342_missing, DKZ21_06560, b3845_missing, DKZ21_09435, LLMG_RS08940_missing, DKZ21_09430, DKZ21_09440, DKZ21_06725, LLMG_RS10805_missing, b3255_missing, lp_0592_missing, lp_0362_missing, lp_0589_missing, lp_0590_missing, lp_0591_missing, lp_0854_missing, lp_1676_missing, DKZ21_09450, b1094_missing, DKZ21_09475, DKZ21_09345, b2341_missing, b2323_missing, DKZ21_09455, lp_0588_missing, DKZ21_09465

Subsystem: Membrane Lipid Metabolism